melibiose degradation in an organism or community that the file does not name
Subsystem of GCA_014131695.1 (dienerlab/2026_strain_course), a genome-scale metabolic model of an organism or community that the file does not name. It holds 31 reactions and 1 gene.

1. Galactosylglycerol galactohydrolase, EC 3.2.1.22
   H2O + Galactosylglycerol → Glycerol + Galactose  (cytosol)
   Genes: CP036346_1_1035

2. 3-O-alpha-D-Galactosyl-1D-myo-inositol galactohydrolase, EC 3.2.1.22
   H2O + Galactinol → Galactose + L-Inositol  (cytosol)
   Genes: CP036346_1_1035

3. Epimelibiose galactohydrolase, EC 3.2.1.22
   H2O + Epimelibiose → Galactose + D-Mannose  (cytosol)
   Genes: CP036346_1_1035

4. Melibiitol galactohydrolase, EC 3.2.1.22
   H2O + Melibiitol → Galactose + Sorbitol  (cytosol)
   Genes: CP036346_1_1035

5. D-Galactosyl-D-galactosyl-D-glucosyl-N-acylsphingosine, EC 3.2.1.22
   H2O + D-Galactosyl-D-galactosyl-D-glucosyl-N-acylsphingosine → Galactose + LacCer  (cytosol)
   Genes: CP036346_1_1035

6. a-galactosidase (stachyose), EC 3.2.1.22
   H2O + Stachyose → Galactose + Melitose  (cytosol)
   Genes: CP036346_1_1035

7. Raffinose galactohydrolase, EC 3.2.1.22
   H2O + Melitose → Sucrose + Galactose  (cytosol)
   Genes: CP036346_1_1035

8. Raffinose galactohydrolase, EC 3.2.1.22
   H2O + Melitose → Sucrose + beta D-Galactose  (cytosol)
   Genes: CP036346_1_1035

9. Raffinose galactohydrolase, EC 3.2.1.22
   H2O + Melitose → Sucrose + alpha-D-Galactose  (cytosol)
   Genes: CP036346_1_1035

10. alpha-galactosidase, putative / melibiase, putative / alpha-D-galactoside galactohydrolase, putative, EC 3.2.1.22
   H2O + Digalactosylceramide ⇌ Galactose + Cerebroside  (cytosol)
   Genes: CP036346_1_1035

11. alpha-galactosidase, putative / melibiase, putative / alpha-D-galactoside galactohydrolase, putative, EC 3.2.1.22
   H2O + DGDG ⇌ Galactose + MGDG  (cytosol)
   Genes: CP036346_1_1035

12. rxn03838, EC 3.2.1.22
   H2O + Manninotriose → Galactose + Melibiose  (cytosol)
   Genes: CP036346_1_1035

13. melibiose galactohydrolase, EC 3.2.1.22
   H2O + Melibiose → D-Glucose + Galactose  (cytosol)
   Genes: CP036346_1_1035

14. alpha-D-galactosidase, EC 3.2.1.22
   H2O + Melibiose → beta-D-Glucose + alpha-D-Galactose  (cytosol)
   Genes: CP036346_1_1035

15. melibiose galactohydrolase, EC 3.2.1.22
   H2O + Melibiose → ALPHA-D-GLUCOSE + alpha-D-Galactose  (cytosol)
   Genes: CP036346_1_1035

16. Digalactosylceramide galactohydrolase, EC 3.2.1.22
   H2O + Digalactosylceramide → Galactose + Cerebroside  (cytosol)
   Genes: CP036346_1_1035

17. Digalactosyl-diacylglycerol galactohydrolase, EC 3.2.1.22
   H2O + DGDG → Galactose + MGDG  (cytosol)
   Genes: CP036346_1_1035

18. Galactosylglycerol galactohydrolase, EC 3.2.1.22
   H2O + Galactosylglycerol → Glycerol + beta D-Galactose  (cytosol)
   Genes: CP036346_1_1035

19. Galactosylglycerol galactohydrolase, EC 3.2.1.22
   H2O + Galactosylglycerol → Glycerol + alpha-D-Galactose  (cytosol)
   Genes: CP036346_1_1035

20. 1-alpha-D-Galactosyl-myo-inositol galactohydrolase, EC 3.2.1.22
   H2O + Galactinol → L-Inositol + beta D-Galactose  (cytosol)
   Genes: CP036346_1_1035

21. 1-alpha-D-Galactosyl-myo-inositol galactohydrolase, EC 3.2.1.22
   H2O + Galactinol → L-Inositol + alpha-D-Galactose  (cytosol)
   Genes: CP036346_1_1035

22. Epimelibiose galactohydrolase, EC 3.2.1.22
   H2O + Epimelibiose → alpha-D-Galactose + ALPHA-D-MANNOSE  (cytosol)
   Genes: CP036346_1_1035

23. Melibiitol galactohydrolase, EC 3.2.1.22
   H2O + Melibiitol → Sorbitol + beta D-Galactose  (cytosol)
   Genes: CP036346_1_1035

24. Melibiitol galactohydrolase, EC 3.2.1.22
   H2O + Melibiitol → Sorbitol + alpha-D-Galactose  (cytosol)
   Genes: CP036346_1_1035

25. R03634, EC 3.2.1.22
   H2O + Stachyose → Melitose + beta D-Galactose  (cytosol)
   Genes: CP036346_1_1035

26. R03634, EC 3.2.1.22
   H2O + Stachyose → Melitose + alpha-D-Galactose  (cytosol)
   Genes: CP036346_1_1035

27. Digalactosylceramide galactohydrolase, EC 3.2.1.22
   H2O + Digalactosylceramide → beta D-Galactose + Cerebroside  (cytosol)
   Genes: CP036346_1_1035

28. Digalactosylceramide galactohydrolase, EC 3.2.1.22
   H2O + Digalactosylceramide → Cerebroside + alpha-D-Galactose  (cytosol)
   Genes: CP036346_1_1035

29. Digalactosyl-diacylglycerol galactohydrolase, EC 3.2.1.22
   H2O + 2,3-Di-O-acyl-1-O-(6-O-alpha-D-galactosyl-beta-D-galactosyl)-D- glycerol → beta D-Galactose + MGDG  (cytosol)
   Genes: CP036346_1_1035

30. Digalactosyl-diacylglycerol galactohydrolase, EC 3.2.1.22
   H2O + 2,3-Di-O-acyl-1-O-(6-O-alpha-D-galactosyl-beta-D-galactosyl)-D- glycerol → MGDG + alpha-D-Galactose  (cytosol)
   Genes: CP036346_1_1035

31. R05549, EC 3.2.1.22
   H2O + Manninotriose → Melibiose + alpha-D-Galactose  (cytosol)
   Genes: CP036346_1_1035